One subsystem of AGORA2 Salmonella enterica subsp enterica serovar Agona str 57 A 08, a genome-scale metabolic model of Salmonella enterica subsp enterica serovar Agona str 57 A 08, version 2.01: 75 reactions and 65 genes.

1. 2,3-Cyclic UMP 3-nucleotidohydrolase, EC 3.1.4.16
   2,3-cyclic UMP(1-) + Water => 3-UMP(2-) + proton  (cytosol)
   Genes: SA57_RS00980 or WP_000589380.1

2. 2,3-Cyclic CMP 3-nucleotidohydrolase, EC 3.1.4.16
   2,3-Cyclic CMP + Water => 3-cmp + proton  (cytosol)
   Genes: WP_000589380.1 or SA57_RS00980

3. 2,3-Cyclic AMP 3-nucleotidohydrolase, EC 3.1.4.16
   2,3-Cyclic AMP + Water => 3-AMP(2-) + proton  (cytosol)
   Genes: WP_000589380.1 or SA57_RS00980

4. 2,3-Cyclic GMP 3-nucleotidohydrolase, EC 3.1.4.16
   2,3-Cyclic GMP + Water => 3-GMP + proton  (cytosol)
   Genes: SA57_RS00980 or WP_000589380.1

5. Adenylate Kinase, EC 2.7.4.3
   AMP + ATP <=> 2 ADP  (cytosol)
   Genes: 1265656.3.2537_17.peg

6. adenylate kinase (Inorganic triphosphate), EC 2.7.4.3
   AMP + triphosphate(5-) <=> ADP + Diphosphate  (cytosol)
   Genes: SA57_RS11955 or WP_006893306.1

7. Adentylate Kinase (GTP), EC 2.7.4.10, 2.7.4.4
   AMP + GTP <=> ADP + GDP  (cytosol)
   Genes: 1265656.3.2537_17.peg

8. Adenylate Cyclase, EC 4.6.1.1
   ATP => 3,5-cyclic AMP(1-) + Diphosphate  (cytosol)
   Genes: (SA57_RS18830 or SA57_RS10225 or WP_006893019.1) or (SA57_RS18830 or SA57_RS10225 or WP_006893019.1)

9. 3, 5-Cyclic-Nucleotide Phosphodiesterase, EC 3.1.4.17, 3.1.4.53
   3,5-cyclic AMP(1-) + Water => AMP + proton  (cytosol)
   Genes: SA57_RS19815

10. ADPribose Diphosphatase, EC 3.6.1.13
   ADPribose + Water => AMP + 2 proton + alpha-D-Ribose 5-phosphate  (cytosol)
   Genes: SA57_RS19805

11. AMP nucleosidase, EC 3.2.2.4
   AMP + Water => Adenine + alpha-D-Ribose 5-phosphate  (cytosol)
   Genes: SA57_RS21445 or WP_000428200.1

12. Purine-Nucleoside Phosphorylase (Adenosine), EC 2.4.2.1
   Adenosine + hydrogenphosphate <=> Adenine + alpha-D-Ribose 1-phosphate  (cytosol)
   Genes: SA57_RS08390 or SA57_RS01945 or (WP_000224864.1 or WP_001119748.1)

13. Purine-Nucleoside Phosphorylase (Xanthosine), EC 2.4.2.-, 2.4.2.1
   hydrogenphosphate + xanthosine <=> alpha-D-Ribose 1-phosphate + Xanthine  (cytosol)
   Genes: SA57_RS08390 or SA57_RS01945 or (WP_001119748.1 or WP_000224864.1)

14. Ap4A hydrolase, EC 3.6.1.41
   P(1),P(4)-bis(5-adenosyl) tetraphosphate(4-) + Water => 2 ADP + 2 proton  (cytosol)
   Genes: SA57_RS04595

15. 3, 5-Bisphosphate Nucleotidase, EC 3.1.3.7, 3.1.3.97
   Water + adenosine 3,5-bismonophosphate(4-) => AMP + hydrogenphosphate  (cytosol)

16. 3,5-Cyclic-nucleotide 5-nucleotidohydrolase
   3,5-Cyclic nucleotide + Water <=> Nucleoside 5-phosphate  (cytosol)
   Genes: SA57_RS19815

17. ATPcytidine 5-Phosphotransferase, EC 2.7.1.213, 2.7.1.48
   ATP + Cytidine => ADP + CMP + proton  (cytosol)
   Genes: SA57_RS06620 or WP_000132082.1 or (WP_006891575.1 or SA57_RS03735)

18. cytidine kinase (GTP), EC 2.7.1.213, 2.7.1.48
   Cytidine + GTP => CMP + GDP + proton  (cytosol)
   Genes: SA57_RS06620 or WP_000132082.1 or (WP_006891575.1 or SA57_RS03735)

19. Cytidylate Kinase (CMP), EC 2.7.4.14, 2.7.4.25
   ATP + CMP <=> ADP + CDP  (cytosol)
   Genes: SA57_RS06440 or WP_000125007.1

20. adenylate kinase (CTP)
   AMP + CTP <=> ADP + CDP  (cytosol)
   Genes: 1265656.3.2537_17.peg

21. Nucleoside-Diphosphate Kinase (ATP:CDP), EC 2.7.4.6
   ATP + CDP <=> ADP + CTP  (cytosol)
   Genes: SA57_RS04830 or WP_000963846.1

22. dCTP deaminase, EC 3.5.4.13
   CTP + Water + proton => Ammonium + UTP  (cytosol)
   Genes: SA57_RS06615 or WP_001234783.1

23. CTP Synthase (NH3), EC 6.3.4.2
   ATP + Ammonium + UTP => ADP + CTP + 2 proton + hydrogenphosphate  (cytosol)
   Genes: SA57_RS03315 or (SA57_RS02850 or WP_006891342.1)

24. UTPcytidine 5-phosphotransferase, EC 2.7.1.48
   Cytidine + UTP => CMP + proton + UDP  (cytosol)
   Genes: SA57_RS06620 or WP_000132082.1 or (WP_006891575.1 or SA57_RS03735)

25. Nucleoside-Diphosphate Kinase (ATP:UDP), EC 2.7.4.6
   ATP + UDP <=> ADP + UTP  (cytosol)
   Genes: 1265656.3.1021_16.peg

26. Uridine triphosphate:AMP phosphotransferase, EC 2.7.4.10
   AMP + UTP <=> ADP + UDP  (cytosol)
   Genes: 1265656.3.2537_17.peg

27. Ribonucleoside-Diphosphate Reductase (CDP), EC 1.17.4.1
   CDP + Reduced thioredoxin => dCDP + Water + Oxidized thioredoxin  (cytosol)
   Genes: SA57_RS08200 or (SA57_RS14015 and SA57_RS14020 and SA57_RS14010) or SA57_RS08205

28. adenylate kinase (dCTP)
   AMP + dCTP <=> ADP + dCDP  (cytosol)
   Genes: 1265656.3.2537_17.peg

29. Cytidylate Kinase (dCMP), EC 2.7.4.13, 2.7.4.14, 2.7.4.25
   ATP + dCMP <=> ADP + dCDP  (cytosol)
   Genes: SA57_RS06440 or WP_000125007.1

30. Nucleoside-Diphosphate Kinase (ATP:dCDP), EC 2.7.4.6
   ATP + dCDP <=> ADP + dCTP  (cytosol)
   Genes: SA57_RS04830 or WP_000963846.1

31. dCTP deaminase, EC 3.5.4.13
   dCTP + Water + proton => dUTP + Ammonium  (cytosol)
   Genes: SA57_RS06615 or WP_001234783.1

32. adenylate kinase (dUTP)
   AMP + dUTP <=> ADP + dUDP  (cytosol)
   Genes: 1265656.3.2537_17.peg

33. Nucleoside-Diphosphate Kinase (ATP:dUDP), EC 2.7.4.6
   ATP + dUDP <=> ADP + dUTP  (cytosol)
   Genes: SA57_RS04830 or WP_000963846.1

34. Deoxyuridine Kinase (ATP:Deoxyuridine), EC 2.7.1.145, 2.7.1.21
   ATP + Deoxyuridine => ADP + dUMP + proton  (cytosol)
   Genes: (SA57_RS16265 or WP_000068097.1) or WP_001173663.1

35. Thymidylate Synthase, EC 2.1.1.45
   dUMP + 5,10-Methylenetetrahydrofolate => 7,8-Dihydrofolate + dTMP  (cytosol)
   Genes: 1265656.3.813_20.peg

36. DTMP Kinase, EC 2.7.4.12, 2.7.4.13, 2.7.4.9
   ATP + dTMP => ADP + dTDP  (cytosol)
   Genes: WP_000535396.1 or SA57_RS09470

37. adenylate kinase (dTTP)
   AMP + dTTP <=> ADP + dTDP  (cytosol)
   Genes: 1265656.3.2537_17.peg

38. Nucleoside-Diphosphate Kinase (ATP:dTDP), EC 2.7.4.6
   ATP + dTDP <=> ADP + dTTP  (cytosol)
   Genes: SA57_RS04830 or WP_000963846.1

39. Deoxyuridine Phosphorylase, EC 2.4.2.1, 2.4.2.2, 2.4.2.3, 2.4.2.4
   Deoxyuridine + hydrogenphosphate <=> 2-Deoxy-D-ribose 1-phosphate + uracil  (cytosol)
   Genes: SA57_RS08390 or (WP_000224864.1 or WP_001119748.1)

40. guanosine-5-triphosphate,3-diphosphate diphosphatase, EC 3.6.1.40
   Guanosine 3-diphosphate 5-triphosphate + Water => proton + hydrogenphosphate + Guanosine 3,5-bis(diphosphate)  (cytosol)
   Genes: SA57_RS00605 or WP_001089447.1

41. guanosine-3,5-bis(diphosphate) 3-diphosphatase, EC 3.1.7.2
   Water + Guanosine 3,5-bis(diphosphate) => GDP + Diphosphate  (cytosol)
   Genes: SA57_RS07775 or SA57_RS03255

42. Inosine hydrolase, EC 3.2.2.8
   Water + Inosine => Hypoxanthine + D-ribose  (cytosol)
   Genes: SA57_RS20940 or WP_006894632.1

43. Nucleoside-Diphosphate Kinase (ATP:GDP), EC 2.7.4.6
   ATP + GDP <=> ADP + GTP  (cytosol)
   Genes: SA57_RS04830 or WP_000963846.1

44. Nucleoside-Diphosphate Kinase (ATP:DIDP), EC 2.7.4.6
   ATP + dIDP <=> ADP + dITP(4-)  (cytosol)
   Genes: WP_000963846.1

45. 5-Nucleotidase (dAMP), EC 3.1.3.5, 3.1.3.89
   dAMP(2-) + Water => 2-deoxyadenosine + hydrogenphosphate  (cytosol)
   Genes: SA57_RS08710 or SA57_RS16475 or SA57_RS11925

46. Deoxyadenosine Deaminase, EC 3.5.4.4
   2-deoxyadenosine + Water + proton => Deoxyinosine + Ammonium  (cytosol)
   Genes: SA57_RS18290 or WP_000565565.1

47. 5-Nucleotidase (AMP), EC 3.1.3.5
   AMP + Water => Adenosine + hydrogenphosphate  (cytosol)
   Genes: SA57_RS11925 or SA57_RS08710 or SA57_RS16475

48. Adenosine Kinase, EC 2.7.1.20, 2.7.1.74
   Adenosine + ATP => ADP + AMP + proton  (cytosol)
   Genes: SA57_RS14500 or WP_001270913.1

49. 5-Nucleotidase (dGMP), EC 3.1.3.5, 3.1.3.89
   dGMP + Water => Deoxyguanosine + hydrogenphosphate  (cytosol)
   Genes: SA57_RS08710 or SA57_RS16475 or SA57_RS11925

50. 3, 5-Cyclic-Nucleotide Phosphodiesterase, EC 3.1.4.17, 3.1.4.35
   3,5-cyclic GMP(1-) + Water => GMP + proton  (cytosol)
   Genes: SA57_RS19815

51. Guanylate Kinase (GMP:ATP), EC 2.7.4.8
   ATP + GMP <=> ADP + GDP  (cytosol)

52. GMP Reductase, EC 1.7.1.7
   GMP + 2 proton + Nicotinamide adenine dinucleotide phosphate - reduced => IMP + Nicotinamide adenine dinucleotide phosphate + Ammonium  (cytosol)
   Genes: 1265656.3.3069.peg

53. Adenylosuccinate Synthase, EC 6.3.4.4
   L-aspartate + GTP + IMP => N6-(1,2-Dicarboxyethyl)-AMP + GDP + 2 proton + hydrogenphosphate  (cytosol)
   Genes: 1265656.3.245.peg or 1265656.3.246.peg

54. IMP Dehydrogenase, EC 1.1.1.205
   Water + IMP + Nicotinamide adenine dinucleotide => proton + Nicotinamide adenine dinucleotide - reduced + Xanthosine 5-phosphate  (cytosol)
   Genes: 1265656.3.311_19.peg

55. GMP Synthase, EC 6.3.5.2
   ATP + L-glutamine + Water + Xanthosine 5-phosphate => AMP + L-glutamate + GMP + 2 proton + Diphosphate  (cytosol)
   Genes: 1265656.3.310_17.peg

56. 5-Nucleotidase (GMP), EC 3.1.3.5
   GMP + Water => Guanosine + hydrogenphosphate  (cytosol)
   Genes: SA57_RS16475 or SA57_RS08710 or SA57_RS11925

57. Guanosine ribohydrolase, EC 3.2.2.1
   Guanosine + Water => Guanine + D-ribose  (cytosol)
   Genes: SA57_RS20940

58. guanosine kinase, EC 2.7.1.73
   ATP + Guanosine => ADP + GMP + proton  (cytosol)
   Genes: SA57_RS11940

59. Guanosine Aminohydrolase, EC 3.5.4.15
   Guanosine + Water + proton <=> Ammonium + xanthosine  (cytosol)
   Genes: SA57_RS21920

60. Xanthosine hydrolase, EC 3.2.2.8
   Water + xanthosine => D-ribose + Xanthine  (cytosol)
   Genes: SA57_RS20940

61. 5-Nucleotidase (XMP), EC 3.1.3.5
   Water + Xanthosine 5-phosphate => hydrogenphosphate + xanthosine  (cytosol)
   Genes: SA57_RS11925 or SA57_RS08710 or SA57_RS16475

62. Ribonucleoside-Diphosphate Reductase (ADP), EC 1.17.4.1
   ADP + Reduced thioredoxin => dADP + Water + Oxidized thioredoxin  (cytosol)
   Genes: SA57_RS08200 or (SA57_RS14010 and SA57_RS14020 and SA57_RS14015) or SA57_RS08205

63. adenylate kinase (dATP)
   AMP + dATP <=> ADP + dADP  (cytosol)
   Genes: 1265656.3.2537_17.peg

64. Nucleoside-Diphosphate Kinase (ATP:dADP), EC 2.7.4.6
   ATP + dADP <=> ADP + dATP  (cytosol)
   Genes: SA57_RS04830 or WP_000963846.1

65. ATP:AMP Phosphotransferase Ec:2.7.4.11
   ATP + dAMP(2-) <=> ADP + dADP  (cytosol)
   Genes: WP_006893306.1 or SA57_RS11955

66. Ribonucleoside-Diphosphate Reductase (GDP), EC 1.17.4.1
   GDP + Reduced thioredoxin => dGDP + Water + Oxidized thioredoxin  (cytosol)
   Genes: SA57_RS08200 or (SA57_RS14015 and SA57_RS14020 and SA57_RS14010) or SA57_RS08205

67. adenylate kinase (dGTP)
   AMP + dGTP <=> ADP + dGDP  (cytosol)
   Genes: 1265656.3.2537_17.peg

68. Nucleoside-Diphosphate Kinase (ATP:dGDP), EC 2.7.4.6
   ATP + dGDP <=> ADP + dGTP  (cytosol)
   Genes: SA57_RS04830 or WP_000963846.1

69. Ribonucleoside-Diphosphate Reductase (UDP), EC 1.17.4.1
   Reduced thioredoxin + UDP => dUDP + Water + Oxidized thioredoxin  (cytosol)
   Genes: SA57_RS08200 or (SA57_RS14010 and SA57_RS14020 and SA57_RS14015) or SA57_RS08205

70. Sulfate Adenylyltransferase, EC 2.7.7.4
   ATP + proton + sulfate => 5-adenylyl sulfate(2-) + Diphosphate  (cytosol)
   Genes: 1265656.3.720_10.peg or 1265656.3.721_9.peg

71. Adenylyl-Sulfate Kinase, EC 2.7.1.25
   5-adenylyl sulfate(2-) + ATP => ADP + proton + Phosphoadenosine phosphosulfate  (cytosol)
   Genes: 1265656.3.722.peg

72. Thymidine Kinase (ATP:Thymidine), EC 2.7.1.145, 2.7.1.21
   ATP + Thymidine => ADP + dTMP + proton  (cytosol)
   Genes: (SA57_RS16265 or WP_000068097.1) or WP_001173663.1

73. UMP Kinase, EC 2.7.4.14, 2.7.4.22, 2.7.4.4
   ATP + UMP <=> ADP + UDP  (cytosol)
   Genes: WP_006893306.1 or SA57_RS11955

74. ITPcytidine 5-phosphotransferase, EC 2.7.4.14
   Cytidine + ITP(3-) => CMP + proton + IDP(3-)  (cytosol)
   Genes: (WP_000125007.1 or SA57_RS06440) or (SA57_RS03735 or WP_006891575.1)

75. Nucleoside-Diphosphate Kinase (ATP:IDP), EC 2.7.4.6
   ATP + IDP(3-) <=> ADP + ITP(3-)  (cytosol)
   Genes: SA57_RS04830 or WP_000963846.1

Subsystem: Nucleotide interconversion